# Nitrotoluene degradation - Enterobacter sp. SGAir0187
KEGG pathway lni00633
Organism: Enterobacter sp. SGAir0187 (Prokaryotes > Bacteria > Enterobacteria > Enterobacter)
The steps and any description are KEGG's general ones. This genome's genes are matched to them by orthology.
Class: Metabolism > Xenobiotics biodegradation and metabolism

[Reactions]
- Trinitrotoluene => 4-Hydroxylamino-2,6-dinitrotoluene. Trinitrotoluene + 2 NADPH + 2 H+ <=> 4-Hydroxylamino-2,6-dinitrotoluene + 2 NADP+ + H2O (R08014, EC 1.-.-.-). Catalysed by nitroreductase: CWR52_05130; nitroreductase / dihydropteridine reductase: CWR52_06710; N-ethylmaleimide reductase: CWR52_01675, CWR52_02535.
- Trinitrotoluene => 4-Hydroxylamino-2,6-dinitrotoluene. Trinitrotoluene + 2 NADH + 2 H+ <=> 4-Hydroxylamino-2,6-dinitrotoluene + 2 NAD+ + H2O (R08017, EC 1.-.-.-). Catalysed by nitroreductase: CWR52_05130; nitroreductase / dihydropteridine reductase: CWR52_06710; N-ethylmaleimide reductase: CWR52_01675, CWR52_02535.
- Trinitrotoluene => 2-Hydroxylamino-4,6-dinitrotoluene. Trinitrotoluene + 2 NADH + 2 H+ <=> 2-Hydroxylamino-4,6-dinitrotoluene + 2 NAD+ + H2O (R08042, EC 1.-.-.-). Catalysed by nitroreductase: CWR52_05130; nitroreductase / dihydropteridine reductase: CWR52_06710; N-ethylmaleimide reductase: CWR52_01675, CWR52_02535.
